One subsystem of ModelinRefCondition_mppp9om (SystemsBioinformatics/cbmpy), a genome-scale metabolic model of an organism or community that the file does not name: 70 reactions.
The model file names no subsystems; reactions are grouped by the subsystem or pathway that their identifiers have in BiGG, VMH, KEGG or MetaCyc, so a group may be only a fragment of its pathway.

- L-Glutamine + D-Fructose 6-phosphate => L-Glutamate + D-Glucosamine 6-phosphate in the cytosol. glutamine-fructose-6-phosphate transaminase (EC 2.6.1.16), no gene assigned.
- D-Glucosamine 1-phosphate <=> D-Glucosamine 6-phosphate in the cytosol. phosphoglucosamine mutase (EC 5.4.2.10), no gene assigned.
- D-Glutamate <=> L-Glutamate in the cytosol. glutamate racemase (EC 5.1.1.3), no gene assigned.
- H+ + NADPH + Acetoacetyl-ACP <=> (3R)-3-Hydroxyacyl-[acyl-carrier protein] + NADP+ in the cytosol. 3-oxoacyl-[acyl-carrier-protein] reductase (n-C4_0) (EC 1.1.1.100), no gene assigned.
- (3R)-3-Hydroxyacyl-[acyl-carrier protein] => H2O + But-2-enoyl-[acyl-carrier protein] in the cytosol. 3-hydroxyacyl-[acyl-carrier-protein] dehydratase (n-C4_0) (EC 4.2.1.58), no gene assigned.
- H+ + But-2-enoyl-[acyl-carrier protein] + NADPH => NADP+ + Butyryl-ACP (n-C4_0ACP) in the cytosol. enoyl-[acyl-carrier-protein] reductase (NADPH) (n-C4_0) (EC 2.3.1.86), no gene assigned.
- H+ + Malonyl-[acyl-carrier protein] + Butyryl-ACP (n-C4_0ACP) => CO2 + 3-Oxohexanoyl-[acyl-carrier protein] + acyl carrier protein in the cytosol. 3-oxoacyl-[acyl-carrier-protein] synthase (n-C6_0) (EC 2.3.1.86), no gene assigned.
- H+ + NADPH + 3-Oxohexanoyl-[acyl-carrier protein] <=> (R)-3-Hydroxyhexanoyl-[acyl-carrier protein] + NADP+ in the cytosol. 3-oxoacyl-[acyl-carrier-protein] reductase (n-C6_0) (EC 1.1.1.100, 2.3.1.-, 2.3.1.85), no gene assigned.
- (R)-3-Hydroxyhexanoyl-[acyl-carrier protein] => H2O + trans-Hex-2-enoyl-[acyl-carrier protein] in the cytosol. 3-hydroxyacyl-[acyl-carrier-protein] dehydratase (n-C6_0) (EC 2.3.1.-, 2.3.1.85, 2.3.1.86), no gene assigned.
- H+ + trans-Hex-2-enoyl-[acyl-carrier protein] + NADPH => NADP+ + Hexanoyl-ACP (n-C6_0ACP) in the cytosol. enoyl-[acyl-carrier-protein] reductase (NADPH) (n-C6_0) (EC 2.3.1.86), no gene assigned.
- H+ + Malonyl-[acyl-carrier protein] + Hexanoyl-ACP (n-C6_0ACP) => CO2 + 3-Oxooctanoyl-[acyl-carrier protein] + acyl carrier protein in the cytosol. 3-oxoacyl-[acyl-carrier-protein] synthase (n-C8_0) (EC 2.3.1.86), no gene assigned.
- H+ + NADPH + 3-Oxooctanoyl-[acyl-carrier protein] <=> (R)-3-Hydroxyoctanoyl-[acyl-carrier protein] + NADP+ in the cytosol. 3-oxoacyl-[acyl-carrier-protein] reductase (n-C8_0) (EC 1.1.1.100, 2.3.1.-, 2.3.1.85), no gene assigned.
- (R)-3-Hydroxyoctanoyl-[acyl-carrier protein] => H2O + trans-Oct-2-enoyl-[acyl-carrier protein] in the cytosol. 3-hydroxyacyl-[acyl-carrier-protein] dehydratase (n-C8_0) (EC 2.3.1.-, 2.3.1.85, 2.3.1.86), no gene assigned.
- H+ + trans-Oct-2-enoyl-[acyl-carrier protein] + NADPH => NADP+ + Octanoyl-ACP (n-C8_0ACP) in the cytosol. enoyl-[acyl-carrier-protein] reductase (NADPH) (n-C8_0) (EC 2.3.1.86), no gene assigned.
- H+ + Malonyl-[acyl-carrier protein] + Octanoyl-ACP (n-C8_0ACP) => CO2 + 3-Oxodecanoyl-[acyl-carrier protein] + acyl carrier protein in the cytosol. 3-oxoacyl-[acyl-carrier-protein] synthase (n-C10_0) (EC 2.3.1.86), no gene assigned.
- H+ + 3-Oxodecanoyl-[acyl-carrier protein] + NADPH <=> (R)-3-Hydroxydecanoyl-[acyl-carrier protein] + NADP+ in the cytosol. 3-oxoacyl-[acyl-carrier-protein] reductase (n-C10_0) (EC 1.1.1.100, 2.3.1.-, 2.3.1.85), no gene assigned.
- (R)-3-Hydroxydecanoyl-[acyl-carrier protein] => H2O + trans-Dec-2-enoyl-[acyl-carrier protein] in the cytosol. 3-hydroxyacyl-[acyl-carrier-protein] dehydratase (n-C10_0) (EC 2.3.1.-, 2.3.1.85, 2.3.1.86), no gene assigned.
- H+ + trans-Dec-2-enoyl-[acyl-carrier protein] + NADPH => NADP+ + Decanoyl-ACP (n-C10_0ACP) in the cytosol. enoyl-[acyl-carrier-protein] reductase (NADPH) (n-C10_0) (EC 2.3.1.86), no gene assigned.
- H+ + Malonyl-[acyl-carrier protein] + Decanoyl-ACP (n-C10_0ACP) => CO2 + 3-Oxododecanoyl-[acyl-carrier protein] + acyl carrier protein in the cytosol. 3-oxoacyl-[acyl-carrier-protein] synthase (n-C12_0) (EC 2.3.1.86), no gene assigned.
- H+ + NADPH + 3-Oxododecanoyl-[acyl-carrier protein] <=> (R)-3-Hydroxydodecanoyl-[acyl-carrier protein] + NADP+ in the cytosol. 3-oxoacyl-[acyl-carrier-protein] reductase (n-C12_0) (EC 1.1.1.100, 2.3.1.-, 2.3.1.85), no gene assigned.
- (R)-3-Hydroxydodecanoyl-[acyl-carrier protein] => H2O + trans-Dodec-2-enoyl-[acyl-carrier protein] in the cytosol. 3-hydroxyacyl-[acyl-carrier-protein] dehydratase (n-C12_0) (EC 2.3.1.-, 2.3.1.85, 2.3.1.86), no gene assigned.
- H+ + trans-Dodec-2-enoyl-[acyl-carrier protein] + NADPH => NADP+ + Dodecanoyl-ACP (n-C12_0ACP) in the cytosol. enoyl-[acyl-carrier-protein] reductase (NADPH) (n-C12_0) (EC 2.3.1.86), no gene assigned.
- H+ + Malonyl-[acyl-carrier protein] + Dodecanoyl-ACP (n-C12_0ACP) => CO2 + 3-Oxotetradecanoyl-[acyl-carrier protein] + acyl carrier protein in the cytosol. 3-oxoacyl-[acyl-carrier-protein] synthase (n-C14_0) (EC 2.3.1.86), no gene assigned.
- H+ + NADPH + 3-Oxotetradecanoyl-[acyl-carrier protein] => (R)-3-Hydroxytetradecanoyl-[acyl-carrier protein] + NADP+ in the cytosol. 3-oxoacyl-[acyl-carrier-protein] reductase (n-C14_0) (EC 1.1.1.100, 2.3.1.-, 2.3.1.85), no gene assigned.
- (R)-3-Hydroxytetradecanoyl-[acyl-carrier protein] => H2O + trans-Tetradec-2-enoyl-[acyl-carrier protein] in the cytosol. 3-hydroxyacyl-[acyl-carrier-protein] dehydratase (n-C14_0) (EC 2.3.1.-, 2.3.1.85, 2.3.1.86), no gene assigned.
- H+ + trans-Tetradec-2-enoyl-[acyl-carrier protein] + NADPH => NADP+ + Myristoyl-ACP (n-C14_0ACP) in the cytosol. enoyl-[acyl-carrier-protein] reductase (NADPH) (n-C14_0) (EC 2.3.1.86), no gene assigned.
- H+ + Malonyl-[acyl-carrier protein] + Myristoyl-ACP (n-C14_0ACP) => CO2 + 3-Oxohexadecanoyl-[acyl-carrier protein] + acyl carrier protein in the cytosol. 3-oxoacyl-[acyl-carrier-protein] synthase (n-C16_0) (EC 2.3.1.86), no gene assigned.
- H+ + NADPH + 3-Oxohexadecanoyl-[acyl-carrier protein] <=> R-3-hydroxypalmitoyl-[acyl-carrier protein] + NADP+ in the cytosol. 3-oxoacyl-[acyl-carrier-protein] reductase (n-C16_0) (EC 1.1.1.100, 2.3.1.-, 2.3.1.85), no gene assigned.
- R-3-hydroxypalmitoyl-[acyl-carrier protein] => H2O + trans-Hexadec-2-enoyl-[acyl-carrier protein] in the cytosol. 3-hydroxyacyl-[acyl-carrier-protein] dehydratase (n-C16_0) (EC 2.3.1.-, 2.3.1.85, 2.3.1.86), no gene assigned.
- H+ + trans-Hexadec-2-enoyl-[acyl-carrier protein] + NADPH => NADP+ + Palmitoyl-ACP (n-C16_0ACP) in the cytosol. enoyl-[acyl-carrier-protein] reductase (NADPH) (n-C16_0) (EC 1.3.1.10), no gene assigned.
- H+ + Malonyl-[acyl-carrier protein] + Palmitoyl-ACP (n-C16_0ACP) => CO2 + 3-Oxooctadecanoyl-[acyl-carrier protein] + acyl carrier protein in the cytosol. 3-oxoacyl-[acyl-carrier-protein] synthase (n-C18_0) (EC 2.3.1.41), no gene assigned.
- H+ + NADPH + 3-Oxooctadecanoyl-[acyl-carrier protein] => (R)-3-Hydroxyoctadecanoyl-[acyl-carrier protein] + NADP+ in the cytosol. 3-oxoacyl-[acyl-carrier-protein] reductase (n-C18_0) (EC 1.1.1.100), no gene assigned.
- (R)-3-Hydroxyoctadecanoyl-[acyl-carrier protein] => H2O + trans-octadec-2-enoyl-[acyl-carrier protein] in the cytosol. 3-hydroxyacyl-[acyl-carrier-protein] dehydratase (n-C18_0) (EC 2.3.1.-, 4.2.1.-, 4.2.1.61), no gene assigned.
- H+ + trans-octadec-2-enoyl-[acyl-carrier protein] + NADPH => NADP+ + Octadecanoyl-ACP (n-C18_0ACP) in the cytosol. enoyl-[acyl-carrier-protein] reductase (NADPH) (n-C18_0) (EC 1.3.1.10), no gene assigned.
- trans-Dec-2-enoyl-[acyl-carrier protein] <=> cis-dec-3-enoyl-[acyl-carrier protein] (n-C10_1) in the cytosol. trans-2-decenoyl-ACP isomerase, no gene assigned.
- H+ + Malonyl-[acyl-carrier protein] + cis-dec-3-enoyl-[acyl-carrier protein] (n-C10_1) => CO2 + 3-oxo-cis-dodec-5-enoyl-[acyl-carrier protein] + acyl carrier protein in the cytosol. 3-oxoacyl-[acyl-carrier-protein] synthase (n-C12_1) (EC 2.3.1.41), no gene assigned.
- H+ + NADPH + 3-oxo-cis-dodec-5-enoyl-[acyl-carrier protein] => (R)-3-hydroxy-cis-dodec-5-enoyl-[acyl-carrier protein] + NADP+ in the cytosol. 3-oxoacyl-[acyl-carrier-protein] reductase (n-C12_1) (EC 1.1.1.100), no gene assigned.
- (R)-3-hydroxy-cis-dodec-5-enoyl-[acyl-carrier protein] => H2O + trans-3-cis-5-dodecenoyl-[acyl-carrier protein] in the cytosol. 3-hydroxyacyl-[acyl-carrier-protein] dehydratase (n-C12_1) (EC 4.2.1.61), no gene assigned.
- H+ + trans-3-cis-5-dodecenoyl-[acyl-carrier protein] + NADPH => NADP+ + cis-dodec-5-enoyl-[acyl-carrier protein] (n-C12_1) in the cytosol. enoyl-[acyl-carrier-protein] reductase (NADPH) (n-C12_1) (EC 1.3.1.10), no gene assigned.
- H+ + Malonyl-[acyl-carrier protein] + cis-dodec-5-enoyl-[acyl-carrier protein] (n-C12_1) => CO2 + 3-oxo-cis-myristol-7-eoyl-[acyl-carrier protein] + acyl carrier protein in the cytosol. 3-oxoacyl-[acyl-carrier-protein] synthase (n-C14_1) (EC 2.3.1.41), no gene assigned.
- H+ + NADPH + 3-oxo-cis-myristol-7-eoyl-[acyl-carrier protein] => (R)-3-hydroxy-cis-myristol-7-eoyl-[acyl-carrier protein] + NADP+ in the cytosol. 3-oxoacyl-[acyl-carrier-protein] reductase (n-C14_1) (EC 1.1.1.100), no gene assigned.
- (R)-3-hydroxy-cis-myristol-7-eoyl-[acyl-carrier protein] => H2O + trans-3-cis-7-myristoleoyl-[acyl-carrier protein] in the cytosol. 3-hydroxyacyl-[acyl-carrier-protein] dehydratase (n-C14_1) (EC 4.2.1.61), no gene assigned.
- H+ + trans-3-cis-7-myristoleoyl-[acyl-carrier protein] + NADPH => NADP+ + cis-tetradec-7-enoyl-[acyl-carrier protein] (n-C14_1) in the cytosol. enoyl-[acyl-carrier-protein] reductase (NADPH) (n-C14_1) (EC 1.3.1.10), no gene assigned.
- H+ + Malonyl-[acyl-carrier protein] + cis-tetradec-7-enoyl-[acyl-carrier protein] (n-C14_1) => CO2 + 3-oxo-cis-palm-9-eoyl-[acyl-carrier protein] + acyl carrier protein in the cytosol. 3-oxoacyl-[acyl-carrier-protein] synthase (n-C16_1) (EC 2.3.1.41), no gene assigned.
- H+ + NADPH + 3-oxo-cis-palm-9-eoyl-[acyl-carrier protein] => (R)-3-hydroxy-cis-palm-9-eoyl-[acyl-carrier protein] + NADP+ in the cytosol. 3-oxoacyl-[acyl-carrier-protein] reductase (n-C16_1) (EC 1.1.1.100), no gene assigned.
- (R)-3-hydroxy-cis-palm-9-eoyl-[acyl-carrier protein] => H2O + trans-3-cis-9-palmitoleoyl-[acyl-carrier protein] in the cytosol. 3-hydroxyacyl-[acyl-carrier-protein] dehydratase (n-C16_1) (EC 4.2.1.61), no gene assigned.
- H+ + trans-3-cis-9-palmitoleoyl-[acyl-carrier protein] + NADPH => NADP+ + cis-hexadec-9-enoyl-[acyl-carrier protein] (n-C16_1) in the cytosol. enoyl-[acyl-carrier-protein] reductase (NADPH) (n-C16_1) (EC 1.3.1.10), no gene assigned.
- H+ + Malonyl-[acyl-carrier protein] + cis-hexadec-9-enoyl-[acyl-carrier protein] (n-C16_1) => CO2 + 3-oxo-cis-vacc-11-enoyl-[acyl-carrier protein] + acyl carrier protein in the cytosol. 3-oxoacyl-[acyl-carrier-protein] synthase (n-C18_1) (EC 2.3.1.179), no gene assigned.
- H+ + NADPH + 3-oxo-cis-vacc-11-enoyl-[acyl-carrier protein] => (R)-3-hydroxy-cis-vacc-11-enoyl-[acyl-carrier protein] + NADP+ in the cytosol. 3-oxoacyl-[acyl-carrier-protein] reductase (n-C18_1) (EC 1.1.1.100), no gene assigned.
- (R)-3-hydroxy-cis-vacc-11-enoyl-[acyl-carrier protein] => H2O + trans-3-cis-11-vacceoyl-[acyl-carrier protein] in the cytosol. 3-hydroxyacyl-[acyl-carrier-protein] dehydratase (n-C18_1) (EC 4.2.1.61), no gene assigned.
- H+ + trans-3-cis-11-vacceoyl-[acyl-carrier protein] + NADPH => NADP+ + cis-octadec-11-enoyl-[acyl-carrier protein] (n-C18_1) in the cytosol. enoyl-[acyl-carrier-protein] reductase (NADPH) (n-C18_1) (EC 1.3.1.10), no gene assigned.
- ATP + 2 D-Alanine <=> ADP + H+ + Phosphate + D-Alanyl-D-alanine in the cytosol. D-alanine-D-alanine ligase (reversible) (EC 6.3.2.4), no gene assigned.
- ATP + D-Alanyl-D-alanine + UDP-N-acetylmuramoyl-L-alanyl-D-gamma-glutamyl-meso-2,6-diaminopimelate => ADP + H+ + Phosphate + UDP-N-acetylmuramoyl-L-alanyl-D-glutamyl-meso-2,6-diaminopimeloyl-D-alanyl-D-alanine in the cytosol. UDP-N-acetylmuramoyl-L-alanyl-D-glutamyl-meso-2,6-diaminopimeloyl-D-alanyl-D-alanine synthetase (EC 6.3.2.10), no gene assigned.
- Undecaprenyl phosphate + UDP-N-acetylmuramoyl-L-alanyl-D-glutamyl-meso-2,6-diaminopimeloyl-D-alanyl-D-alanine => UMP + Undecaprenyl-diphospho-N-acetylmuramoyl-L-alanyl-D-glutamyl-meso-2,6-diaminopimeloyl-D-alanyl-D-alanine in the cytosol. phospho-N-acetylmuramoyl-pentapeptide-transferase (meso-2,6-diaminopimelate) (EC 2.7.8.13), no gene assigned.
- Undecaprenyl-diphospho-N-acetylmuramoyl-L-alanyl-D-glutamyl-meso-2,6-diaminopimeloyl-D-alanyl-D-alanine + UDP-N-acetyl-D-glucosamine => H+ + UDP + Undecaprenyl-diphospho-N-acetylmuramoyl-(N-acetylglucosamine)-L-ala-D-glu-meso-2,6-diaminopimeloyl-D-ala-D-ala in the cytosol. UDP-N-acetylglucosamine-N-acetylmuramyl-(pentapeptide)pyrophosphoryl-undecaprenol N-acetylglucosamine transferase (EC 2.4.1.227), no gene assigned.
- H+ + GDP + D-Mannose 1-phosphate => Phosphate + GDP-D-mannose in the cytosol. mannose-1-phosphate guanylyltransferase(GDP) (EC 2.7.7.22), no gene assigned.
- GDP-D-mannose => H2O + GDP-4-dehydro-6-deoxy-D-mannose in the cytosol. GDP-D-mannose dehydratase (EC 4.2.1.47), no gene assigned.
- H2O + Undecaprenyl diphosphate => H+ + Phosphate + Undecaprenyl phosphate in the cytosol. undecaprenyl-diphosphatase, no gene assigned.
- H+ + dTTP + D-Glucose 1-phosphate => Diphosphate + dTDPglucose in the cytosol. glucose-1-phosphate thymidylyltransferase (EC 2.7.7.24), no gene assigned.
- dTDPglucose => H2O + dTDP-4-dehydro-6-deoxy-D-glucose in the cytosol. dTDPglucose 4,6-dehydratase (EC 4.2.1.46), no gene assigned.
- dTDP-4-dehydro-6-deoxy-D-glucose => dTDP-4-dehydro-6-deoxy-L-mannose in the cytosol. dTDP-4-dehydrorhamnose 3,5-epimerase (EC 5.1.3.13), no gene assigned.
- H+ + NADPH + dTDP-4-dehydro-6-deoxy-L-mannose => NADP+ + dTDP-L-rhamnose in the cytosol. dTDP-4-dehydrorhamnose reductase (EC 1.1.1.133), no gene assigned.
- H2O + 1D-myo-Inositol 1-phosphate => Phosphate + myo-Inositol in the cytosol. myo-inositol 1-phosphatase (EC 3.1.3.25), no gene assigned.
- Acetyl-CoA + D-Glucosamine 1-phosphate => H+ + CoA + N-Acetyl-D-glucosamine 1-phosphate in the cytosol. glucosamine-1-phosphate N-acetyltransferase (EC 2.3.1.157, 2.3.1.4), no gene assigned.
- H+ + UTP + N-Acetyl-D-glucosamine 1-phosphate => Diphosphate + UDP-N-acetyl-D-glucosamine in the cytosol. UDP-N-acetylglucosamine diphosphorylase (EC 2.7.7.23), no gene assigned.
- Phosphoenolpyruvate + UDP-N-acetyl-D-glucosamine => Phosphate + UDP-N-acetyl-3-O-(1-carboxyvinyl)-D-glucosamine in the cytosol. UDP-N-acetylglucosamine 1-carboxyvinyltransferase (EC 2.5.1.7), no gene assigned.
- H+ + NADPH + UDP-N-acetyl-3-O-(1-carboxyvinyl)-D-glucosamine => NADP+ + UDP-N-acetylmuramate in the cytosol. UDP-N-acetylenolpyruvoylglucosamine reductase (EC 1.3.1.98), no gene assigned.
- ATP + L-Alanine + UDP-N-acetylmuramate => ADP + H+ + Phosphate + UDP-N-acetylmuramoyl-L-alanine in the cytosol. UDP-N-acetylmuramoyl-L-alanine synthetase (EC 6.3.2.8), no gene assigned.
- ATP + D-Glutamate + UDP-N-acetylmuramoyl-L-alanine => ADP + H+ + Phosphate + UDP-N-acetylmuramoyl-L-alanyl-D-glutamate in the cytosol. UDP-N-acetylmuramoyl-L-alanyl-D-glutamate synthetase (EC 6.3.2.9), no gene assigned.
- ATP + meso-2,6-Diaminoheptanedioate + UDP-N-acetylmuramoyl-L-alanyl-D-glutamate => ADP + H+ + Phosphate + UDP-N-acetylmuramoyl-L-alanyl-D-gamma-glutamyl-meso-2,6-diaminopimelate in the cytosol. UDP-N-acetylmuramoyl-L-alanyl-D-glutamyl-meso-2,6-diaminopimelate synthetase (EC 6.3.2.13), no gene assigned.

Subsystem: Cell Envelope Biosynthesis